Organism: Saccharomyces cerevisiae
Category: Metabolic

Summary
The biosynthesis of cardiolipin (CL) begins in the endoplasmic reticulum. Glycerone phosphate interacts with an NADPH resulting in the release of NADP and glycerol 3-phosphate. Glycerol 3-phosphate reacts with glycerol-3-phosphate O-acyltransferase resulting in the release of 1-acyl-sn-glycerol 3-phosphate (lysophosphatidic acid or LysoPA). The resulting compound reacts with an acyl-CoA via lysophosphatidate acyltransferase, resulting in the release of a phosphatidic acid (PA or 1,2-diacyl-sn-glycerol 3-phosphate). Phosphatidic acid is transported to the mitochondrial outer membrane. Once in, it gets transported into the mitochondrial inner membrane. The phosphatidic acid reacts with cytidine triphosphate through a phosphatidate cytidyltransferase resulting in the release of a CDP-diacylglycerol (CDP-DG). The resulting compound reacts with a glycerol 3-phosphate through a CDP-diacylglycerol-glycerol-3-phosphate 3-phosphatidyltransferase resulting in the release of cytidine monophosphate and phosphatidylglycerophosphate (PGP). PGP reacts with phosphatidylglycerophosphatase GEP4 resulting in the release of phosphatidylglycerol (PG). PG reacts with a CDP-DG through a cardiolipin synthase resulting in the release of CL and cytidine monophosphate. Cardiolipin remodelling begins with the removal of an acyl chain to form 1-monolysocardiolipin (1-MLCL) via the lipase Cld1p. This is followed by the enzyme Taz1p transferring an acyl chain from a phospholipid (e.g. phosphatidylcholine) to reform cardiolipin.

Proteins
Glycerol-3-phosphate O-acyltransferase 2 (GPT2, P36148); Glycerol-3-phosphate O-acyltransferase 1 (SCT1, P32784); acyl-CoA:lyso-phospholipid acyltransferase (ALE1, Q08548); Probable 1-acyl-sn-glycerol-3-phosphate acyltransferase (SLC1, P33333); Lipase 4 (TGL4, P36165); Lysophosphatidic acid:oleoyl-CoA acyltransferase 1 (LOA1, Q06508); Lipase 5 (TGL5, Q12043); CDP-diacylglycerol--glycerol-3-phosphate 3-phosphatidyltransferase (PGS1, P25578); Phosphatidate cytidylyltransferase, mitochondrial (TAM41, P53230); Phosphatidylglycerophosphatase GEP4, mitochondrial (GEP4, P38812); Protein UPS1, mitochondrial (UPS1, Q05776); Mitochondrial distribution and morphology protein 34 (MDM34, P53083); Phosphatidate cytidylyltransferase (CDS1, P38221); Mitochondrial distribution and morphology protein 35 (MDM35, O60200); Maintenance of mitochondrial morphology protein 1 (MMM1, P41800); Mitochondrial distribution and morphology protein 10 (MDM10, P18409); Mitochondrial distribution and morphology protein 12 (MDM12, Q92328); Cardiolipin synthase (CMP-forming) (CRD1, Q07560); lipase Cldp1 (CENPK1137D_3078, N1P9W4); transacylase Taz1p (CENPK1137D_1833, N1NWI7)

Metabolites
(2E)-Hexadecenoyl-CoA; 1-MLCL(0:0/16:0/16:0/16:0); 1-palmitoylglycerol 3-phosphate; 2-MLCL(16:0/16:0/16:0/0:0); CDP-DG(14:1(11Z)/16:1(11Z)); CDP-DG(20:1(13Z)/20:1(13Z)); CL(14:1(11Z)/16:1(11Z)/20:1(13Z)/20:1(13Z)); Coenzyme A; Cytidine monophosphate; Cytidine triphosphate; Glycerol 3-phosphate; Glycerone phosphate; Hydrogen Ion; NADP; NADPH; PA(14:1(11Z)/16:1(11Z)); PG(14:1(11Z)/16:1(11Z)); PGP(14:1(11Z)/16:1(11Z)); Palmityl-CoA; Phosphate; Pyrophosphate; Water

Steps
1. Hydrogen Ion + Glycerone phosphate + NADPH => NADP + Glycerol 3-phosphate
2. (2E)-Hexadecenoyl-CoA + Glycerol 3-phosphate => Coenzyme A + 1-palmitoylglycerol 3-phosphate; enzyme: Glycerol-3-phosphate O-acyltransferase (GPT2, SCT1)
3. Palmityl-CoA + 1-palmitoylglycerol 3-phosphate => Coenzyme A + PA(14:1(11Z)/16:1(11Z)); enzyme: oleoyl-CoA: lysophosphatidate acyltransferase (LOA1, ALE1, TGL4, SLC1, TGL5)
4. Transport: PA(14:1(11Z)/16:1(11Z)) [Endoplasmic Reticulum] => PA(14:1(11Z)/16:1(11Z)) [Mitochondrial Outer Membrane]; transporter: ERMES COMPLEX (MMM1, MDM12, MDM10, MDM34)
5. Transport: PA(14:1(11Z)/16:1(11Z)) [Mitochondrial Outer Membrane] => PA(14:1(11Z)/16:1(11Z)) [Inner Membrane]; transporter: Ups1/Mdm35p heterodimer (UPS1, MDM35)
6. Cytidine triphosphate + Hydrogen Ion + PA(14:1(11Z)/16:1(11Z)) => CDP-DG(14:1(11Z)/16:1(11Z)) + Pyrophosphate; enzyme: Phosphatidate cytidylyltransferase (CDS1, TAM41); EC 2.7.7.41
7. CDP-DG(14:1(11Z)/16:1(11Z)) + Glycerol 3-phosphate => Cytidine monophosphate + Hydrogen Ion + PGP(14:1(11Z)/16:1(11Z)); enzyme: CDP-diacylglycerol--glycerol-3-phosphate 3-phosphatidyltransferase (PGS1); EC 2.7.8.5
8. Water + PGP(14:1(11Z)/16:1(11Z)) => PG(14:1(11Z)/16:1(11Z)) + Phosphate; enzyme: Phosphatidylglycerophosphatase GEP4, mitochondrial (GEP4); EC 3.1.3.27
9. PG(14:1(11Z)/16:1(11Z)) + CDP-DG(20:1(13Z)/20:1(13Z)) => Cytidine monophosphate + CL(14:1(11Z)/16:1(11Z)/20:1(13Z)/20:1(13Z)) + Hydrogen Ion; enzyme: Cardiolipin synthase (CMP-forming) (CRD1); EC 2.7.8.41
10. CL(14:1(11Z)/16:1(11Z)/20:1(13Z)/20:1(13Z)) => CL(14:1(11Z)/16:1(11Z)/20:1(13Z)/20:1(13Z)) (the change is not specified)
11. CL(14:1(11Z)/16:1(11Z)/20:1(13Z)/20:1(13Z)) => 1-MLCL(0:0/16:0/16:0/16:0); enzyme: lipase Cldp1 (CENPK1137D_3078)
12. 1-MLCL(0:0/16:0/16:0/16:0) => 2-MLCL(16:0/16:0/16:0/0:0)
13. 2-MLCL(16:0/16:0/16:0/0:0) => 2-MLCL(16:0/16:0/16:0/0:0) (the change is not specified)
14. 2-MLCL(16:0/16:0/16:0/0:0) => CL(14:1(11Z)/16:1(11Z)/20:1(13Z)/20:1(13Z)); enzyme: transacylase Taz1p (CENPK1137D_1833)

Pathway: Cardiolipin Biosynthesis CL(14:1(11Z)/16:1(11Z)/20:1(13Z)/20:1(13Z)) (SMP0009285, PW010143)